D-Glutamine and D-glutamate metabolism in Corynebacterium sputi DSM 45148
Subsystem of 1111729.3 (emmamglass/ProbioticsAndWomensHealth), a genome-scale metabolic model of Corynebacterium sputi DSM 45148. It holds 4 reactions and 7 genes.
The model file names no subsystems; reactions are grouped by the subsystem or pathway that their identifiers have in BiGG, VMH, KEGG or MetaCyc, so a group may be only a fragment of its pathway.
Identifiers like cgy:CGLY_00635 are KEGG genes, often of other species, which seem to stand in for this genome's matching genes.

1. D-Glutamine amidohydrolase, EC 3.5.1.2, 3.5.1.35, 3.5.1.38
   D-Glutamine + H2O => D-Glutamate + NH3  (cytosol)
   Genes: cgy:CGLY_00635 or kii:KocCE7_10220 or chm:B842_10440

2. UDP-N-acetylmuramoyl-L-alanine:D-glutamate ligase(ADP-forming), EC 6.3.2.9
   UDP-N-acetylmuramoyl-L-alanine + ATP + D-Glutamate => UDP-N-acetylmuramoyl-L-alanyl-D-glutamate + ADP + Phosphate + H+  (cytosol)
   Genes: cxe:FOB82_00705

3. Glutamate Racemase, EC 5.1.1.3
   L-Glutamate <=> D-Glutamate  (cytosol)
   Genes: csph:CSPHI_02995

4. UDP-N-acetylmuramate:L-alanine ligase (ADP-forming), EC 6.3.2.8
   ATP + L-Alanine + UDP-MurNAc => ADP + Phosphate + H+ + UDP-N-acetylmuramoyl-L-alanine  (cytosol)
   Genes: csph:CSPHI_07830 or ndk:I601_2734